Cardiolipin Biosynthesis CL(a-13:0/a-15:0/i-15:0/a-25:0) (SMP0044133, PW045037)

Organism: Homo sapiens
Category: Disease

Description:
Cardiolipin (CL) is an important component of the inner mitochondrial membrane where it constitutes about 20% of the total lipid composition. It is essential for the optimal function of numerous enzymes that are involved in mitochondrial energy metabolism. (Wikipedia) Cardiolipin biosynthesis occurs mainly in the mitochondria, but there also exists an alternative synthesis route for CDP-diacylglycerol that takes place in the endoplasmic reticulum. This second route may supplement this pathway. All membrane-localized enzymes are coloured dark green in the image. First, dihydroxyacetone phosphate (or glycerone phosphate) from glycolysis is used by the cytosolic enzyme glycerol-3-phosphate dehydrogenase [NAD(+)] to synthesize sn-glycerol 3-phosphate. Second, the mitochondrial outer membrane enzyme glycerol-3-phosphate acyltransferase esterifies an acyl-group to the sn-1 position of sn-glycerol 3-phosphate to form 1-acyl-sn-glycerol 3-phosphate (lysophosphatidic acid or LPA). Third, the enzyme 1-acyl-sn-glycerol-3-phosphate acyltransferase converts LPA into phosphatidic acid (PA or 1,2-diacyl-sn-glycerol 3-phosphate) by esterifying an acyl-group to the sn-2 position of the glycerol backbone. PA is then transferred to the inner mitochondrial membrane to continue cardiolipin synthesis. Fourth, magnesium-dependent phosphatidate cytidylyltransferase catalyzes the conversion of PA into CDP-diacylglycerol. Fifth, CDP-diacylglycerol--glycerol-3-phosphate 3-phosphatidyltransferase synthesizes phosphatidylglycerophosphate (PGP). Sixth, phosphatidylglycerophosphatase and protein-tyrosine phosphatase dephosphorylates PGP to form phosphatidylglycerol (PG). Last, cardiolipin synthase catalyzes the synthesis of cardiolipin by transferring a phosphatidyl group from a second CDP-diacylglycerol to PG. It requires a divalent metal cation cofactor. Newly synthesized cardiolipins undergo remodeling, a process carried out by the enzyme tafazzin. A mutated tafazzin gene disrupts this post-synthetic remodeling and causes Barth syndrome (BTHS), an X-linked human disease (PMID: 16973164). BTHS patients seem to lack acyl specificity and consequently, many potential cardiolipin species can exist (PMID: 16226238).

Steps:
1. NADH + Dihydroxyacetone phosphate + Hydrogen Ion => NAD + Glycerol 3-phosphate; catalysed by Glycerol-3-phosphate dehydrogenase [NAD(+)], cytoplasmic (GPD1)
2. Anteisotridecanoyl-CoA + Glycerol 3-phosphate => Coenzyme A + LPA(a-13:0/0:0); catalysed by Glycerol-3-phosphate acyltransferase 1, mitochondrial (GPAM)
3. Anteisopentadecanoyl-CoA + LPA(a-13:0/0:0) => Coenzyme A + PA(a-13:0/a-15:0); catalysed by 1-acyl-sn-glycerol-3-phosphate acyltransferase epsilon (AGPAT5)
4. Cytidine triphosphate + PA(a-13:0/a-15:0) => CDP-DG(a-13:0/a-15:0) + Pyrophosphate; catalysed by Phosphatidate cytidylyltransferase 2 (CDS2); EC 2.7.7.41
5. CDP-DG(a-13:0/a-15:0) + Glycerol 3-phosphate => Cytidine monophosphate + PGP(a-13:0/a-15:0); catalysed by CDP-diacylglycerol--glycerol-3-phosphate 3-phosphatidyltransferase, mitochondrial (PGS1); EC 2.7.8.5
6. Water + PGP(a-13:0/a-15:0) => PG(a-13:0/a-15:0) + Phosphate; catalysed by Phosphatidylglycerophosphatase and protein-tyrosine phosphatase 1 (PTPMT1)
7. PG(a-13:0/a-15:0) + CDP-DG(i-15:0/a-25:0) => Cytidine monophosphate + CL(a-13:0/a-15:0/i-15:0/a-25:0); catalysed by Cardiolipin synthase (CRLS1)

Linked pathways:
Glycolysis via Dihydroxyacetone phosphate

Proteins:
Phosphatidate cytidylyltransferase 2 (CDS2, O95674); Cardiolipin synthase (CRLS1, Q9UJA2); CDP-diacylglycerol--glycerol-3-phosphate 3-phosphatidyltransferase, mitochondrial (PGS1, Q32NB8); Glycerol-3-phosphate acyltransferase 1, mitochondrial (GPAM, Q9HCL2); Glycerol-3-phosphate dehydrogenase [NAD(+)], cytoplasmic (GPD1, P21695); Phosphatidylglycerophosphatase and protein-tyrosine phosphatase 1 (PTPMT1, Q8WUK0); 1-acyl-sn-glycerol-3-phosphate acyltransferase epsilon (AGPAT5, Q9NUQ2)

Metabolites:
Anteisopentadecanoyl-CoA; Anteisotridecanoyl-CoA; CDP-DG(a-13:0/a-15:0); CDP-DG(i-15:0/a-25:0); CL(a-13:0/a-15:0/i-15:0/a-25:0); Coenzyme A; Cytidine monophosphate; Cytidine triphosphate; Dihydroxyacetone phosphate; Glycerol 3-phosphate; Hydrogen Ion; LPA(a-13:0/0:0); NAD; NADH; PA(a-13:0/a-15:0); PG(a-13:0/a-15:0); PGP(a-13:0/a-15:0); Phosphate; Pyrophosphate; Water

References:
PMID 16678169, PMID 21173190, PMID 22409430, PMID 18238778, PMID 16460752, PMID 24549054, PMID 7772607, PMID 14702039, PMID 17974005